Biosynthesis of secondary metabolites - Klebsiella oxytoca CAV1374 (part 3 of 3)
KEGG pathway koc01110
Organism: Klebsiella oxytoca CAV1374 (Prokaryotes > Bacteria > Enterobacteria > Klebsiella)
Genes are placed on KEGG's reference pathway by orthology. The organism may not use every step.

[Further reactions]
* sn-Glycerol 3-phosphate <=> Glycerone phosphate. sn-Glycerol 3-phosphate + FAD <=> Glycerone phosphate + FADH2 (R00848, EC 1.1.5.3). Catalysed by glycerol-3-phosphate dehydrogenase: glpD (AB185_09055), AB185_15940; glycerol-3-phosphate dehydrogenase subunit B: AB185_15935; glycerol-3-phosphate dehydrogenase subunit C: glpC (AB185_15930).
* sn-Glycerol 3-phosphate <=> 1-Acyl-sn-glycerol 3-phosphate. sn-Glycerol 3-phosphate + Acyl-CoA <=> 1-Acyl-sn-glycerol 3-phosphate + CoA (R00851, EC 2.3.1.15). Catalysed by glycerol-3-phosphate O-acyltransferase: AB185_05315.
* sn-Glycerol 3-phosphate <=> 1-Acyl-sn-glycerol 3-phosphate. Acyl phosphate + sn-Glycerol 3-phosphate <=> 1-Acyl-sn-glycerol 3-phosphate + Orthophosphate (R12241, EC 2.3.1.275). Catalysed by acyl phosphate:glycerol-3-phosphate acyltransferase: AB185_10710.
* D-Ribulose 5-phosphate <=> D-Xylulose 5-phosphate (R01529, EC 5.1.3.1). Catalysed by ribulose-phosphate 3-epimerase: AB185_09175.
* 2-Polyprenyl-6-methoxyphenol <=> 2-Polyprenyl-6-methoxy-1,4-benzoquinone. 2-Polyprenyl-6-methoxyphenol + Oxygen <=> 2-Polyprenyl-6-methoxy-1,4-benzoquinone + H2O (R08773, EC 1.14.13.-). Catalysed by 2-octaprenyl-6-methoxyphenol hydroxylase: AB185_11625.
* 2-Polyprenyl-6-methoxy-1,4-benzoquinone <=> 2-Polyprenyl-3-methyl-6-methoxy-1,4-benzoquinone. 2-Polyprenyl-6-methoxy-1,4-benzoquinone + S-Adenosyl-L-methionine <=> 2-Polyprenyl-3-methyl-6-methoxy-1,4-benzoquinone + S-Adenosyl-L-homocysteine (R08774). Catalysed by demethylmenaquinone methyltransferase / 2-methoxy-6-polyprenyl-1,4-benzoquinol methylase: ubiE.
* 2-Polyprenyl-3-methyl-6-methoxy-1,4-benzoquinone <=> 2-Polyprenyl-3-methyl-5-hydroxy-6-methoxy-1,4-benzoquinone. 2-Polyprenyl-3-methyl-6-methoxy-1,4-benzoquinone + Reduced acceptor + Oxygen <=> 2-Polyprenyl-3-methyl-5-hydroxy-6-methoxy-1,4-benzoquinone + Acceptor + H2O (R08775, EC 1.14.13.-). Catalysed by 3-demethoxyubiquinol 3-hydroxylase: ubiF.
* D-Fructose 6-phosphate <=> D-Fructose 1,6-bisphosphate. ATP + D-Fructose 6-phosphate <=> ADP + D-Fructose 1,6-bisphosphate (R00756, EC 2.7.1.11). Catalysed by 6-phosphofructokinase 1: AB185_06545, AB185_06825; 6-phosphofructokinase 2: AB185_18925.
* D-Fructose 1,6-bisphosphate <=> Glycerone phosphate + D-Glyceraldehyde 3-phosphate (R01068, EC 4.1.2.13). Catalysed by fructose-bisphosphate aldolase, class II: AB185_06810, AB185_07750, AB185_07755, AB185_11545; fructose-bisphosphate aldolase, class I: AB185_16480.
* D-Glyceraldehyde 3-phosphate <=> Glycerone phosphate (R01015, EC 5.3.1.1). Catalysed by triosephosphate isomerase (TIM): AB185_07830.
* D-Glyceraldehyde 3-phosphate <=> 3-Phospho-D-glyceroyl phosphate. D-Glyceraldehyde 3-phosphate + Orthophosphate + NAD+ <=> 3-Phospho-D-glyceroyl phosphate + NADH + H+ (R01061, EC 1.2.1.12). Catalysed by glyceraldehyde 3-phosphate dehydrogenase (phosphorylating): AB185_21740, AB185_24215.
* D-Glyceraldehyde 3-phosphate + D-Fructose 6-phosphate <=> D-Erythrose 4-phosphate + D-Xylulose 5-phosphate. D-Fructose 6-phosphate + D-Glyceraldehyde 3-phosphate <=> D-Erythrose 4-phosphate + D-Xylulose 5-phosphate (R01067, EC 2.2.1.1). Catalysed by transketolase: AB185_11505, AB185_15060, AB185_15665, AB185_15670, AB185_26510, AB185_26515, AB185_27080, AB185_27085, AB185_28290, AB185_28295.
* D-Glyceraldehyde 3-phosphate + Sedoheptulose 7-phosphate <=> D-Xylulose 5-phosphate + D-Ribose 5-phosphate. Sedoheptulose 7-phosphate + D-Glyceraldehyde 3-phosphate <=> D-Ribose 5-phosphate + D-Xylulose 5-phosphate (R01641, EC 2.2.1.1). Catalysed by transketolase: AB185_11505, AB185_15060, AB185_15665, AB185_15670, AB185_26510, AB185_26515, AB185_27080, AB185_27085, AB185_28290, AB185_28295.
* D-Ribose 5-phosphate <=> 5-Phospho-alpha-D-ribose 1-diphosphate. ATP + D-Ribose 5-phosphate <=> AMP + 5-Phospho-alpha-D-ribose 1-diphosphate (R01049, EC 2.7.6.1). Catalysed by ribose-phosphate pyrophosphokinase: AB185_09275, AB185_18645.
* D-Ribose 5-phosphate <=> D-Ribulose 5-phosphate (R01056, EC 5.3.1.6). Catalysed by ribose 5-phosphate isomerase A: AB185_11595; ribose 5-phosphate isomerase B: AB185_34305.
* D-Glyceraldehyde 3-phosphate + Sedoheptulose 7-phosphate <=> D-Erythrose 4-phosphate + D-Fructose 6-phosphate. Sedoheptulose 7-phosphate + D-Glyceraldehyde 3-phosphate <=> D-Erythrose 4-phosphate + D-Fructose 6-phosphate (R08575, EC 2.2.1.2). Catalysed by transaldolase: AB185_32020.
* D-Fructose 6-phosphate <=> D-Fructose 1,6-bisphosphate. D-Fructose 1,6-bisphosphate + H2O <=> D-Fructose 6-phosphate + Orthophosphate (R00762, EC 3.1.3.11). Catalysed by fructose-1,6-bisphosphatase II: AB185_07850; fructose-1,6-bisphosphatase I: AB185_33445.
* L-2-Aminoadipate <=> 2-Oxoadipate. L-2-Aminoadipate + 2-Oxoglutarate <=> 2-Oxoadipate + L-Glutamate (R01939, EC 2.6.1.39). Catalysed by 2-aminoadipate transaminase: AB185_10960.
* 2-Oxoadipate <=> Glutaryl-CoA. 2-Oxoadipate + CoA + NAD+ <=> Glutaryl-CoA + CO2 + NADH + H+ (R01933, EC 1.2.1.-). Catalysed by dihydrolipoyl dehydrogenase: AB185_22655, AB185_31385; 2-oxoglutarate dehydrogenase E2 component (dihydrolipoamide succinyltransferase): AB185_27550.
* Indole <=> L-Tryptophan. L-Serine + Indole <=> L-Tryptophan + H2O (R00674, EC 4.2.1.20). Catalysed by tryptophan synthase alpha chain: AB185_23870; tryptophan synthase beta chain: AB185_23865.
* S-Adenosyl-L-methionine <=> S-Adenosylmethioninamine. S-Adenosyl-L-methionine + H+ <=> S-Adenosylmethioninamine + CO2 (R00178, EC 4.1.1.50). Catalysed by S-adenosylmethionine decarboxylase: AB185_31335.
* Shikimate <=> 3-Dehydroshikimate. Shikimate + PQQ <=> 3-Dehydroshikimate + PQQH2 (R02415, EC 1.1.5.8). Catalysed by quinate dehydrogenase (quinone): AB185_19520, AB185_21800.
* Urea <=> Urea-1-carboxylate. ATP + Urea + HCO3- <=> ADP + Orthophosphate + Urea-1-carboxylate (R00774, EC 6.3.4.6). Catalysed by urea/guanidine carboxylase: AB185_22490.
* Urea-1-carboxylate <=> CO2. Urea-1-carboxylate + H2O <=> 2 CO2 + 2 Ammonia (R00005, EC 3.5.1.54). Catalysed by allophanate hydrolase: AB185_22495.
* L-Arginine <=> L-Citrulline. L-Arginine + H2O <=> L-Citrulline + Ammonia (R00552, EC 3.5.3.6). Catalysed by arginine deiminase: AB185_21355.
* L-Arginine <=> Agmatine. L-Arginine <=> Agmatine + CO2 (R00566, EC 4.1.1.19). Catalysed by arginine decarboxylase: AB185_11415.
* Agmatine <=> Putrescine. Agmatine + H2O <=> Putrescine + Urea (R01157, EC 3.5.3.11). Catalysed by agmatinase: AB185_11420.
* Prephenate <=> 3-(4-Hydroxyphenyl)pyruvate. Prephenate + NAD+ <=> 3-(4-Hydroxyphenyl)pyruvate + CO2 + NADH + H+ (R01728, EC 1.3.1.12). Catalysed by chorismate mutase / prephenate dehydrogenase: tyrA.
* Isocitrate <=> Oxalosuccinate. Isocitrate + NADP+ <=> Oxalosuccinate + NADPH + H+ (R01899, EC 1.1.1.42). Catalysed by isocitrate dehydrogenase: AB185_24580.
* Oxalosuccinate <=> 2-Oxoglutarate. Oxalosuccinate <=> 2-Oxoglutarate + CO2 (R00268, EC 1.1.1.42). Catalysed by isocitrate dehydrogenase: AB185_24580.
* (S)-Malate <=> Oxaloacetate. (S)-Malate + Quinone <=> Oxaloacetate + Hydroquinone (R00361, EC 1.1.5.4). Catalysed by malate dehydrogenase (quinone): AB185_16035, AB185_20165.
* (S)-Malate <=> Fumarate. (S)-Malate <=> Fumarate + H2O (R01082, EC 4.2.1.2). Catalysed by fumarate hydratase D: AB185_19125; fumarate hydratase, class I: AB185_19965, AB185_20120, AB185_27520; fumarate hydratase, class II: fumC (AB185_19970).
* D-Glucose 1-phosphate <=> alpha-D-Glucose 6-phosphate (R00959, EC 5.4.2.2). Catalysed by phosphoglucomutase: AB185_03430, AB185_27715.
* alpha-D-Glucose 6-phosphate <=> beta-D-Glucose 6-phosphate (R02739, EC 5.1.3.15, 5.3.1.9). Catalysed by glucose-6-phosphate 1-epimerase: AB185_24220; glucose-6-phosphate isomerase: pgi (AB185_05395); glucose-6-phosphate isomerase, archaeal: AB185_13830.
* beta-D-Glucose 6-phosphate <=> D-Glucono-1,5-lactone 6-phosphate. beta-D-Glucose 6-phosphate + NADP+ <=> D-Glucono-1,5-lactone 6-phosphate + NADPH + H+ (R02736, EC 1.1.1.363, 1.1.1.49). Catalysed by glucose-6-phosphate 1-dehydrogenase: AB185_17985.
* D-Glucono-1,5-lactone 6-phosphate <=> 6-Phospho-D-gluconate. D-Glucono-1,5-lactone 6-phosphate + H2O <=> 6-Phospho-D-gluconate (R02035, EC 3.1.1.31). Catalysed by 6-phosphogluconolactonase: AB185_27315, AB185_33360.
* 6-Phospho-D-gluconate <=> D-Ribulose 5-phosphate. 6-Phospho-D-gluconate + NADP+ <=> D-Ribulose 5-phosphate + CO2 + NADPH + H+ (R01528, EC 1.1.1.44). Catalysed by 6-phosphogluconate dehydrogenase: AB185_16820.
* 6-Phospho-D-gluconate <=> D-Ribulose 5-phosphate. 6-Phospho-D-gluconate + NAD+ <=> D-Ribulose 5-phosphate + CO2 + NADH + H+ (R10221, EC 1.1.1.343). Catalysed by 6-phosphogluconate dehydrogenase: AB185_16820.
* beta-D-Glucose 6-phosphate <=> D-Glucono-1,5-lactone 6-phosphate. beta-D-Glucose 6-phosphate + NAD+ <=> D-Glucono-1,5-lactone 6-phosphate + NADH + H+ (R10907, EC 1.1.1.363). Catalysed by glucose-6-phosphate 1-dehydrogenase: AB185_17985.
* alpha-D-Glucose 6-phosphate <=> beta-D-Fructose 6-phosphate (R02740, EC 5.3.1.9). Catalysed by glucose-6-phosphate isomerase: pgi; glucose-6-phosphate isomerase, archaeal: AB185_13830.
* alpha-D-Glucose 6-phosphate <=> D-Fructose 6-phosphate (R13199, EC 5.3.1.9). Catalysed by glucose-6-phosphate isomerase: pgi; glucose-6-phosphate isomerase, archaeal: AB185_13830.
* D-Glucose 1-phosphate <=> D-Glucose 6-phosphate (R08639, EC 5.4.2.2). Catalysed by phosphoglucomutase: AB185_03430, AB185_27715.
* D-Glucose 6-phosphate <=> D-Glucose. ATP + D-Glucose <=> ADP + D-Glucose 6-phosphate (R00299, EC 2.7.1.2). Catalysed by glucokinase: glk (AB185_15385).
* D-Gluconic acid <=> 6-Phospho-D-gluconate. ATP + D-Gluconic acid <=> ADP + 6-Phospho-D-gluconate (R01737, EC 2.7.1.12). Catalysed by gluconokinase: gntK (AB185_09015).
* D-Glucose <=> D-Glucono-1,5-lactone. D-Glucose + Ubiquinone <=> D-Glucono-1,5-lactone + Ubiquinol (R06620, EC 1.1.5.2). Catalysed by quinoprotein glucose dehydrogenase: AB185_31305.
* D-Glucose 6-phosphate <=> D-Fructose 6-phosphate (R00771, EC 5.3.1.9). Catalysed by glucose-6-phosphate isomerase: pgi; glucose-6-phosphate isomerase, archaeal: AB185_13830.
* 1D-myo-Inositol 3-phosphate <=> myo-Inositol. 1D-myo-Inositol 3-phosphate + H2O <=> myo-Inositol + Orthophosphate (R01187, EC 3.1.3.25). Catalysed by myo-inositol-1(or 4)-monophosphatase: AB185_14590, AB185_28140.
* myo-Inositol <=> 2,4,6/3,5-Pentahydroxycyclohexanone. myo-Inositol + NAD+ <=> 2,4,6/3,5-Pentahydroxycyclohexanone + NADH + H+ (R01183, EC 1.1.1.18). Catalysed by myo-inositol 2-dehydrogenase / D-chiro-inositol 1-dehydrogenase: AB185_28790, AB185_33185.
* Starch <=> D-Glucose 1-phosphate. Starch + Orthophosphate <=> Amylose + D-Glucose 1-phosphate (R02111, EC 2.4.1.1). Catalysed by glycogen phosphorylase: AB185_03425, AB185_09050, AB185_09085; 4-alpha-glucanotransferase: malQ (AB185_09090); pullulanase: AB185_31120.
* Starch <=> Maltose + Dextrin. Starch <=> Dextrin + Maltose (R02112, EC 3.2.1.1). Catalysed by alpha-amylase: malS (AB185_08215), AB185_17495; maltose alpha-D-glucosyltransferase / alpha-amylase: AB185_19655.
* Maltodextrin <=> Maltose. Maltodextrin + H2O <=> Maltose (R11262, EC 3.2.1.1). Catalysed by alpha-amylase: malS, AB185_17495; maltose alpha-D-glucosyltransferase / alpha-amylase: AB185_19655.
* alpha,alpha-Trehalose <=> D-Glucose. alpha,alpha-Trehalose + H2O <=> 2 D-Glucose (R00010, EC 3.2.1.28). Catalysed by alpha,alpha-trehalase: treF (AB185_08560), treA (AB185_18375).
* L-Homoserine <=> O-Succinyl-L-homoserine. Succinyl-CoA + L-Homoserine <=> CoA + O-Succinyl-L-homoserine (R01777, EC 2.3.1.46). Catalysed by homoserine O-succinyltransferase/O-acetyltransferase: AB185_05555.
* O-Succinyl-L-homoserine <=> Succinate + L-Cystathionine. O-Succinyl-L-homoserine + L-Cysteine <=> L-Cystathionine + Succinate (R03260, EC 2.5.1.48). Catalysed by cystathionine gamma-synthase: AB185_06495.
* Succinate <=> Succinyl-CoA. ATP + Succinate + CoA <=> ADP + Orthophosphate + Succinyl-CoA (R00405, EC 6.2.1.5). Catalysed by succinyl-CoA synthetase alpha subunit: AB185_27540; succinyl-CoA synthetase beta subunit: sucC (AB185_27545).
* Succinate <=> Fumarate. Quinone + Succinate <=> Hydroquinone + Fumarate (R02164, EC 1.3.5.1). Catalysed by succinate dehydrogenase flavoprotein subunit: sdhA (AB185_27565); succinate dehydrogenase iron-sulfur subunit: sdhB (AB185_27560); succinate dehydrogenase cytochrome b subunit: sdhC (AB185_27575); succinate dehydrogenase membrane anchor subunit: sdhD (AB185_27570); succinate dehydrogenase flavoprotein subunit: AB185_33810; succinate dehydrogenase iron-sulfur subunit: AB185_33815; succinate dehydrogenase subunit C: AB185_33820; succinate dehydrogenase subunit D: AB185_33825.
* L-Threonine <=> Glycine. L-Threonine <=> Glycine + Acetaldehyde (R00751, EC 4.1.2.48). Catalysed by threonine aldolase: AB185_26665.
* L-Threonine <=> 2-Oxobutanoate. L-Threonine <=> 2-Oxobutanoate + Ammonia (R00996, EC 4.3.1.19). Catalysed by threonine dehydratase: AB185_06310.
* Fe-coproporphyrin III <=> Coproporphyrin III. Fe-coproporphyrin III + 2 H+ <=> Coproporphyrin III + Fe2+ (R11329, EC 4.99.1.9). Catalysed by protoporphyrin/coproporphyrin ferrochelatase: AB185_29220.
* Aminofructose 6-phosphate <=> Iminoerythrose 4-phosphate. Aminofructose 6-phosphate + D-Ribose 5-phosphate <=> Iminoerythrose 4-phosphate + Sedoheptulose 7-phosphate (R06590, EC 2.2.1.1). Catalysed by transketolase: AB185_11505, AB185_15060, AB185_15665, AB185_15670, AB185_26510, AB185_26515, AB185_27080, AB185_27085, AB185_28290, AB185_28295.
* Cadaverine <=> 5-Aminopentanal. Cadaverine + H2O + Oxygen <=> 5-Aminopentanal + Ammonia + Hydrogen peroxide (R06740, EC 1.4.3.21). Catalysed by primary-amine oxidase: tynA.
* AMP <=> ADP. ATP + AMP <=> 2 ADP (R00127, EC 2.7.4.3). Catalysed by adenylate kinase: adk (AB185_29225).
* IMP <=> 1-(5'-Phosphoribosyl)-5-formamido-4-imidazolecarboxamide. IMP + H2O <=> 1-(5'-Phosphoribosyl)-5-formamido-4-imidazolecarboxamide (R01127, EC 3.5.4.10). Catalysed by phosphoribosylaminoimidazolecarboxamide formyltransferase / IMP cyclohydrolase: purH (AB185_05585).
* IMP <=> Xanthosine 5'-phosphate. IMP + NAD+ + H2O <=> Xanthosine 5'-phosphate + NADH + H+ (R01130, EC 1.1.1.205). Catalysed by IMP dehydrogenase: AB185_14870.
* Xanthosine 5'-phosphate <=> Xanthine. Xanthosine 5'-phosphate + Diphosphate <=> Xanthine + 5-Phospho-alpha-D-ribose 1-diphosphate (R02142, EC 2.4.2.22, 2.4.2.8). Catalysed by hypoxanthine phosphoribosyltransferase: AB185_31300; xanthine phosphoribosyltransferase: AB185_30665.
* Xanthosine 5'-phosphate <=> Xanthosine. Xanthosine 5'-phosphate + H2O <=> Xanthosine + Orthophosphate (R02719, EC 3.1.3.5). Catalysed by 5'-nucleotidase: AB185_27800; 5'/3'-nucleotidase: surE (AB185_12915), AB185_32800; 5'-nucleotidase / UDP-sugar diphosphatase: ushA (AB185_29200).
* Xanthosine <=> Xanthine. Xanthosine + Orthophosphate <=> Xanthine + alpha-D-Ribose 1-phosphate (R02297, EC 2.4.2.1). Catalysed by purine-nucleoside phosphorylase: AB185_15290; purine-nucleoside phosphorylase: deoD (AB185_32140); purine/pyrimidine-nucleoside phosphorylase: AB185_29850.
* L-Asparagine <=> L-Aspartate. ATP + L-Aspartate + Ammonia <=> AMP + Diphosphate + L-Asparagine (R00483, EC 6.3.1.1). Catalysed by aspartate--ammonia ligase: AB185_07070.
* L-Asparagine <=> L-Aspartate. L-Asparagine + H2O <=> L-Aspartate + Ammonia (R00485, EC 3.5.1.1). Catalysed by L-asparaginase: ansA (AB185_24145), AB185_24565; L-asparaginase / beta-aspartyl-peptidase: AB185_26885.
* Sulfate <=> Adenylyl sulfate. ATP + Sulfate <=> Diphosphate + Adenylyl sulfate (R00529, EC 2.7.7.4). Catalysed by sulfate adenylyltransferase subunit 1: cysN (AB185_12880); sulfate adenylyltransferase subunit 2: AB185_12875.
* L-Asparagine <=> L-Aspartate. ATP + L-Aspartate + L-Glutamine + H2O <=> AMP + Diphosphate + L-Asparagine + L-Glutamate (R00578, EC 6.3.5.4). Catalysed by asparagine synthase (glutamine-hydrolysing): asnB (AB185_27805).
* N-Acetylornithine <=> L-Ornithine. N-Acetylornithine + H2O <=> Acetate + L-Ornithine (R00669, EC 3.5.1.16). Catalysed by acetylornithine deacetylase: AB185_06440, AB185_21420.
* (S)-Lactate <=> Pyruvate. (S)-Lactate + NAD+ <=> Pyruvate + NADH + H+ (R00703, EC 1.1.1.27). Catalysed by L-lactate dehydrogenase: ldh (AB185_20570).
* Ethanol <=> Acetaldehyde. Ethanol + NADP+ <=> Acetaldehyde + NADPH + H+ (R00746, EC 1.1.1.2). Catalysed by alcohol/geraniol dehydrogenase (NADP+): AB185_33140; alcohol dehydrogenase (NADP+): AB185_07685.
* Ethanol <=> Acetaldehyde. Ethanol + NAD+ <=> Acetaldehyde + NADH + H+ (R00754, EC 1.1.1.1). Catalysed by alcohol dehydrogenase: AB185_06630; S-(hydroxymethyl)glutathione dehydrogenase / alcohol dehydrogenase: AB185_04470, AB185_21790; alcohol dehydrogenase: AB185_15115; acetaldehyde dehydrogenase / alcohol dehydrogenase: AB185_18845; alcohol dehydrogenase, propanol-preferring: adhP (AB185_22315).
* 5-Phosphoribosylamine <=> 5-Phospho-alpha-D-ribose 1-diphosphate. 5-Phosphoribosylamine + Diphosphate + L-Glutamate <=> L-Glutamine + 5-Phospho-alpha-D-ribose 1-diphosphate + H2O (R01072, EC 2.4.2.14). Catalysed by amidophosphoribosyltransferase: AB185_15565.
* L-Leucine <=> 4-Methyl-2-oxopentanoate. L-Leucine + 2-Oxoglutarate <=> 4-Methyl-2-oxopentanoate + L-Glutamate (R01090, EC 2.6.1.42). Catalysed by branched-chain amino acid aminotransferase: AB185_06320.
* Phenyllactate <=> Phenylpyruvate. Phenyllactate + NAD+ <=> Phenylpyruvate + NADH + H+ (R01370, EC 1.1.1.237). Catalysed by hydroxycarboxylate dehydrogenase B: AB185_19325.
* Phenyllactate <=> Phenylpyruvate. Phenyllactate + NADP+ <=> Phenylpyruvate + NADPH + H+ (R01371, EC 1.1.1.237). Catalysed by hydroxycarboxylate dehydrogenase B: AB185_19325.
* alpha-D-Glucose <=> beta-D-Glucose (R01602, EC 5.1.3.3). Catalysed by aldose 1-epimerase: AB185_14565, galM (AB185_27370).
* beta-D-Glucose <=> beta-D-Glucose 6-phosphate. ATP + beta-D-Glucose <=> ADP + beta-D-Glucose 6-phosphate (R01600, EC 2.7.1.2). Catalysed by glucokinase: glk.
* Apo-[acyl-carrier protein] <=> Acyl-carrier protein. CoA + Apo-[acyl-carrier protein] <=> Adenosine 3',5'-bisphosphate + Acyl-carrier protein (R01625, EC 2.7.8.7). Catalysed by holo-[acyl-carrier protein] synthase: acpS (AB185_14475); enterobactin synthetase component D / holo-[acyl-carrier protein] synthase: AB185_28285.
* alpha-D-Glucose <=> alpha-D-Glucose 6-phosphate. ATP + alpha-D-Glucose <=> ADP + alpha-D-Glucose 6-phosphate (R01786, EC 2.7.1.2). Catalysed by glucokinase: glk.
* (S)-3-Hydroxybutanoyl-CoA <=> Acetoacetyl-CoA. (S)-3-Hydroxybutanoyl-CoA + NAD+ <=> Acetoacetyl-CoA + NADH + H+ (R01975, EC 1.1.1.35). Catalysed by 3-hydroxyacyl-CoA dehydrogenase / enoyl-CoA hydratase / 3-hydroxybutyryl-CoA epimerase: fadJ (AB185_15460); 3-hydroxyacyl-CoA dehydrogenase / enoyl-CoA hydratase / 3-hydroxybutyryl-CoA epimerase / enoyl-CoA isomerase: fadB (AB185_05910).
* N-Acetylornithine <=> N-Acetyl-L-glutamate 5-semialdehyde. N-Acetylornithine + 2-Oxoglutarate <=> N-Acetyl-L-glutamate 5-semialdehyde + L-Glutamate (R02283, EC 2.6.1.11). Catalysed by acetylornithine/N-succinyldiaminopimelate aminotransferase: argD (AB185_09235).
* Prunasin <=> Mandelonitrile. Prunasin + H2O <=> Mandelonitrile + D-Glucose (R02558, EC 3.2.1.21). Catalysed by beta-glucosidase: AB185_16375, AB185_18390, AB185_23825.
* (R,R)-Butane-2,3-diol <=> (R)-Acetoin. (R,R)-Butane-2,3-diol + NAD+ <=> (R)-Acetoin + NADH + H+ (R02946, EC 1.1.1.4). Catalysed by meso-butanediol dehydrogenase / (S,S)-butanediol dehydrogenase / diacetyl reductase: AB185_11960, AB185_19440, AB185_28330.
* Prunasin <=> Amygdalin. Prunasin + D-Glucose <=> Amygdalin + H2O (R02985, EC 3.2.1.21). Catalysed by beta-glucosidase: AB185_16375, AB185_18390, AB185_23825.
* (S)-3-Hydroxybutanoyl-CoA <=> Crotonoyl-CoA. (S)-3-Hydroxybutanoyl-CoA <=> Crotonoyl-CoA + H2O (R03026, EC 4.2.1.17). Catalysed by enoyl-CoA hydratase: AB185_21645; 3-hydroxyacyl-CoA dehydrogenase / enoyl-CoA hydratase / 3-hydroxybutyryl-CoA epimerase: fadJ; 3-hydroxyacyl-CoA dehydrogenase / enoyl-CoA hydratase / 3-hydroxybutyryl-CoA epimerase / enoyl-CoA isomerase: fadB.
* (R)-3-(4-Hydroxyphenyl)lactate <=> 3-(4-Hydroxyphenyl)pyruvate. (R)-3-(4-Hydroxyphenyl)lactate + NAD+ <=> 3-(4-Hydroxyphenyl)pyruvate + NADH + H+ (R03337, EC 1.1.1.237). Catalysed by hydroxycarboxylate dehydrogenase B: AB185_19325.
* (R)-3-(4-Hydroxyphenyl)lactate <=> 3-(4-Hydroxyphenyl)pyruvate. (R)-3-(4-Hydroxyphenyl)lactate + NADP+ <=> 3-(4-Hydroxyphenyl)pyruvate + NADPH + H+ (R03339, EC 1.1.1.237). Catalysed by hydroxycarboxylate dehydrogenase B: AB185_19325.
* (S,S)-Butane-2,3-diol <=> (S)-Acetoin. (S,S)-Butane-2,3-diol + NAD+ <=> (S)-Acetoin + NADH + H+ (R03707, EC 1.1.1.76). Catalysed by meso-butanediol dehydrogenase / (S,S)-butanediol dehydrogenase / diacetyl reductase: AB185_11960, AB185_19440, AB185_28330.
* 5-Phosphoribosylamine <=> 5'-Phosphoribosylglycinamide. ATP + 5-Phosphoribosylamine + Glycine <=> ADP + Orthophosphate + 5'-Phosphoribosylglycinamide (R04144, EC 6.3.4.13). Catalysed by phosphoribosylamine---glycine ligase: AB185_05590.
* 5'-Phosphoribosylglycinamide <=> 5'-Phosphoribosyl-N-formylglycinamide. 10-Formyltetrahydrofolate + 5'-Phosphoribosylglycinamide <=> Tetrahydrofolate + 5'-Phosphoribosyl-N-formylglycinamide (R04325, EC 2.1.2.2). Catalysed by phosphoribosylglycinamide formyltransferase 1: purN (AB185_14930).
* 5'-Phosphoribosyl-N-formylglycinamide <=> 2-(Formamido)-N1-(5'-phosphoribosyl)acetamidine. ATP + 5'-Phosphoribosyl-N-formylglycinamide + L-Glutamine + H2O <=> ADP + Orthophosphate + 2-(Formamido)-N1-(5'-phosphoribosyl)acetamidine + L-Glutamate (R04463, EC 6.3.5.3). Catalysed by phosphoribosylformylglycinamidine synthase: AB185_14505.
* 2-(Formamido)-N1-(5'-phosphoribosyl)acetamidine <=> Aminoimidazole ribotide. ATP + 2-(Formamido)-N1-(5'-phosphoribosyl)acetamidine <=> ADP + Orthophosphate + Aminoimidazole ribotide (R04208, EC 6.3.3.1). Catalysed by phosphoribosylformylglycinamidine cyclo-ligase: AB185_14935.
* Aminoimidazole ribotide <=> 5-Carboxyamino-1-(5-phospho-D-ribosyl)imidazole. ATP + Aminoimidazole ribotide + HCO3- <=> ADP + Orthophosphate + 5-Carboxyamino-1-(5-phospho-D-ribosyl)imidazole (R07404, EC 6.3.4.18). Catalysed by 5-(carboxyamino)imidazole ribonucleotide synthase: AB185_29025.
* 5-Carboxyamino-1-(5-phospho-D-ribosyl)imidazole <=> 1-(5-Phospho-D-ribosyl)-5-amino-4-imidazolecarboxylate (R07405, EC 5.4.99.18). Catalysed by 5-(carboxyamino)imidazole ribonucleotide mutase: purE (AB185_29020).
* 1-(5-Phospho-D-ribosyl)-5-amino-4-imidazolecarboxylate <=> 1-(5'-Phosphoribosyl)-5-amino-4-(N-succinocarboxamide)-imidazole. ATP + 1-(5-Phospho-D-ribosyl)-5-amino-4-imidazolecarboxylate + L-Aspartate <=> ADP + Orthophosphate + 1-(5'-Phosphoribosyl)-5-amino-4-(N-succinocarboxamide)-imidazole (R04591, EC 6.3.2.6). Catalysed by phosphoribosylaminoimidazole-succinocarboxamide synthase: AB185_15000.
* 1-(5'-Phosphoribosyl)-5-amino-4-(N-succinocarboxamide)-imidazole <=> 1-(5'-Phosphoribosyl)-5-amino-4-imidazolecarboxamide. 1-(5'-Phosphoribosyl)-5-amino-4-(N-succinocarboxamide)-imidazole <=> Fumarate + 1-(5'-Phosphoribosyl)-5-amino-4-imidazolecarboxamide (R04559, EC 4.3.2.2). Catalysed by adenylosuccinate lyase: AB185_24605.
* 1-(5'-Phosphoribosyl)-5-amino-4-imidazolecarboxamide <=> 1-(5'-Phosphoribosyl)-5-formamido-4-imidazolecarboxamide. 10-Formyltetrahydrofolate + 1-(5'-Phosphoribosyl)-5-amino-4-imidazolecarboxamide <=> Tetrahydrofolate + 1-(5'-Phosphoribosyl)-5-formamido-4-imidazolecarboxamide (R04560, EC 2.1.2.3). Catalysed by phosphoribosylaminoimidazolecarboxamide formyltransferase / IMP cyclohydrolase: purH.
* 5'-Phosphoribosylglycinamide <=> 5'-Phosphoribosyl-N-formylglycinamide. Formate + ATP + 5'-Phosphoribosylglycinamide <=> ADP + Orthophosphate + 5'-Phosphoribosyl-N-formylglycinamide (R06974, EC 6.3.1.21). Catalysed by phosphoribosylglycinamide formyltransferase 2: AB185_18000.
* (2S,3S)-3-Hydroxy-2-methylbutanoyl-CoA <=> 2-Methylacetoacetyl-CoA. (2S,3S)-3-Hydroxy-2-methylbutanoyl-CoA + NAD+ <=> 2-Methylacetoacetyl-CoA + NADH + H+ (R04203, EC 1.1.1.35). Catalysed by 3-hydroxyacyl-CoA dehydrogenase / enoyl-CoA hydratase / 3-hydroxybutyryl-CoA epimerase: fadJ; 3-hydroxyacyl-CoA dehydrogenase / enoyl-CoA hydratase / 3-hydroxybutyryl-CoA epimerase / enoyl-CoA isomerase: fadB.
* (2S,3S)-3-Hydroxy-2-methylbutanoyl-CoA <=> 2-Methylbut-2-enoyl-CoA. (2S,3S)-3-Hydroxy-2-methylbutanoyl-CoA <=> 2-Methylbut-2-enoyl-CoA + H2O (R04204, EC 4.2.1.17). Catalysed by enoyl-CoA hydratase: AB185_21645; 3-hydroxyacyl-CoA dehydrogenase / enoyl-CoA hydratase / 3-hydroxybutyryl-CoA epimerase: fadJ; 3-hydroxyacyl-CoA dehydrogenase / enoyl-CoA hydratase / 3-hydroxybutyryl-CoA epimerase / enoyl-CoA isomerase: fadB.
* 2-Octaprenyl-6-methoxy-1,4-benzoquinone <=> 2-Octaprenyl-3-methyl-6-methoxy-1,4-benzoquinone. 2-Octaprenyl-6-methoxy-1,4-benzoquinone + S-Adenosyl-L-methionine <=> 2-Octaprenyl-3-methyl-6-methoxy-1,4-benzoquinone + S-Adenosyl-L-homocysteine (R04990). Catalysed by demethylmenaquinone methyltransferase / 2-methoxy-6-polyprenyl-1,4-benzoquinol methylase: ubiE.
* 2-Octaprenyl-3-methyl-5-hydroxy-6-methoxy-1,4-benzoquinone <=> Ubiquinone-8. 2-Octaprenyl-3-methyl-5-hydroxy-6-methoxy-1,4-benzoquinone + S-Adenosyl-L-methionine <=> Ubiquinone-8 + S-Adenosyl-L-homocysteine (R05614, EC 2.1.1.64). Catalysed by 2-polyprenyl-6-hydroxyphenyl methylase / 3-demethylubiquinone-9 3-methyltransferase: AB185_15970.
* meso-2,3-Butanediol <=> (R)-Acetoin. meso-2,3-Butanediol + NAD+ <=> (R)-Acetoin + NADH + H+ (R10505, EC 1.1.1.-). Catalysed by meso-butanediol dehydrogenase / (S,S)-butanediol dehydrogenase / diacetyl reductase: AB185_11960, AB185_19440, AB185_28330.
* Links Sinigrin and Sinigrin-6-phosphate. Sinigrin + Protein N(pi)-phospho-L-histidine <=> Sinigrin-6-phosphate + Protein histidine (R13791, EC 2.7.1.-). Catalysed by beta-glucoside PTS system EIICBA component: AB185_16325, AB185_28765.
* UDP-glucose <=> D-Glucose 1-phosphate. UTP + D-Glucose 1-phosphate <=> Diphosphate + UDP-glucose (R00289, EC 2.7.7.9). Catalysed by UTP--glucose-1-phosphate uridylyltransferase: AB185_16730, AB185_18830.
* D-Fructose <=> D-Fructose 6-phosphate. ATP + D-Fructose <=> ADP + D-Fructose 6-phosphate (R00760, EC 2.7.1.4). Catalysed by fructokinase: AB185_07760, AB185_13170, AB185_20945, AB185_28720, AB185_29840, AB185_30380.
* Sucrose <=> D-Fructose. Sucrose + H2O <=> D-Fructose + D-Glucose (R00801, EC 3.2.1.20, 3.2.1.26). Catalysed by alpha-glucosidase: AB185_19625, AB185_26930, AB185_29800; beta-fructofuranosidase: AB185_06650, AB185_12190, AB185_28500, AB185_28735, AB185_30365.
* UDP-glucose <=> alpha,alpha'-Trehalose 6-phosphate. UDP-glucose + alpha-D-Glucose 6-phosphate <=> UDP + alpha,alpha'-Trehalose 6-phosphate (R02737, EC 2.4.1.15). Catalysed by trehalose 6-phosphate synthase: AB185_17860.
* alpha,alpha'-Trehalose 6-phosphate <=> alpha,alpha-Trehalose. alpha,alpha'-Trehalose 6-phosphate + H2O <=> alpha,alpha-Trehalose + Orthophosphate (R02778, EC 3.1.3.12). Catalysed by trehalose 6-phosphate phosphatase: AB185_17855.
* Enzyme N6-(dihydrolipoyl)lysine + NAD+ <=> Enzyme N6-(lipoyl)lysine + NADH + H+ (R07618, EC 1.8.1.4). Catalysed by dihydrolipoyl dehydrogenase: AB185_22655, AB185_31385.
* Sinigrin-6-phosphate + H2O <=> Allyl isothiocyanate + Sulfate + D-Glucose 6-phosphate (R13792, EC 3.2.1.86). Catalysed by 6-phospho-beta-glucosidase: AB185_11660, AB185_12280, AB185_13205, AB185_13290, AB185_14945, AB185_16330, AB185_26965, AB185_28760.

[Other genes on the map]
* glpE (AB185_09060): thiosulfate sulfurtransferase [K02439; EC 2.8.1.1]
* AB185_24850: phosphate acyltransferase [K03621; EC 2.3.1.274]
* AB185_10205: hypothetical protein [K24843]

[Modules complete in this genome]
* Valine/isoleucine biosynthesis, pyruvate => valine / 2-oxobutanoate => isoleucine (M00019)
* Cysteine biosynthesis, serine => cysteine (M00021)
* Shikimate pathway, phosphoenolpyruvate + erythrose-4P => chorismate (M00022)
* Tryptophan biosynthesis, chorismate => tryptophan (M00023)
* Phenylalanine biosynthesis, chorismate => phenylpyruvate => phenylalanine (M00024)
* Riboflavin biosynthesis, plants and bacteria, GTP => riboflavin/FMN/FAD (M00125)
* C10-C20 isoprenoid biosynthesis, bacteria (M00364)
* Histidine biosynthesis, PRPP => histidine (M00026)
* Glyoxylate cycle (M00012)
* Menaquinone biosynthesis, chorismate (+ polyprenyl-PP) => menaquinol (M00116)
* Ubiquinone biosynthesis, prokaryotes, chorismate (+ polyprenyl-PP) => ubiquinol (M00117)
* Pantothenate biosynthesis, valine/L-aspartate => pantothenate (M00119)
* Threonine biosynthesis, aspartate => homoserine => threonine (M00018)
* Heme biosynthesis, plants and bacteria, glutamate => heme (M00121)
* C5 isoprenoid biosynthesis, non-mevalonate pathway (M00096)
* Trehalose biosynthesis, D-glucose-1P => trehalose (M00565)
* Leucine biosynthesis, 2-oxoisovalerate => 2-oxoisocaproate (M00432)
* Siroheme biosynthesis, glutamyl-tRNA => siroheme (M00846)
* dTDP-L-Rha biosynthesis, Glc-1P => dTDP-L-Rha (M00793)
* Ubiquinone biosynthesis, O2-independent, prokaryotes, chorismate (+ polyprenyl-PP) => ubiquinol (M00989)
